ecHuman-integrated (HanhanXioyoge/ECOMAP): Transport (part 10 of 39)
Organism: Homo sapiens
8982 reactions and 651 genes.
The model file names no subsystems; reactions are grouped by the subsystem or pathway that their identifiers have in BiGG, VMH, KEGG or MetaCyc, so a group may be only a fragment of its pathway.

1986. (reversible)
   glutathionyl-leukotriene C4 [extracellular] + HCO3- [extracellular] + leukotriene F4 [cytosol] → glutathionyl-leukotriene C4 [cytosol] + HCO3- [cytosol] + leukotriene F4 [extracellular]
   Genes: SLCO1B1

1987. MAR06154
   glutathionyl-leukotriene C4 [cytosol] + HCO3- [cytosol] + leukotriene E4 [extracellular] → glutathionyl-leukotriene C4 [extracellular] + HCO3- [extracellular] + leukotriene E4 [cytosol]
   Genes: SLCO1B1

1988. (reversible)
   glutathionyl-leukotriene C4 [extracellular] + HCO3- [extracellular] + prostaglandin A1 [cytosol] → glutathionyl-leukotriene C4 [cytosol] + HCO3- [cytosol] + prostaglandin A1 [extracellular]
   Genes: SLCO1B1

1989. MAR06157
   glutathionyl-leukotriene C4 [cytosol] + HCO3- [cytosol] + leukotriene F4 [extracellular] → glutathionyl-leukotriene C4 [extracellular] + HCO3- [extracellular] + leukotriene F4 [cytosol]
   Genes: SLCO1B1

1990. (reversible)
   glutathionyl-leukotriene C4 [extracellular] + HCO3- [extracellular] + prostaglandin A2 [cytosol] → glutathionyl-leukotriene C4 [cytosol] + HCO3- [cytosol] + prostaglandin A2 [extracellular]
   Genes: SLCO1B1

1991. MAR06163
   glutathionyl-leukotriene C4 [cytosol] + HCO3- [cytosol] + prostaglandin A1 [extracellular] → glutathionyl-leukotriene C4 [extracellular] + HCO3- [extracellular] + prostaglandin A1 [cytosol]
   Genes: SLCO1B1

1992. (reversible)
   glutathionyl-leukotriene C4 [extracellular] + HCO3- [extracellular] + prostaglandin B1 [cytosol] → glutathionyl-leukotriene C4 [cytosol] + HCO3- [cytosol] + prostaglandin B1 [extracellular]
   Genes: SLCO1B1

1993. MAR06166
   glutathionyl-leukotriene C4 [cytosol] + HCO3- [cytosol] + prostaglandin A2 [extracellular] → glutathionyl-leukotriene C4 [extracellular] + HCO3- [extracellular] + prostaglandin A2 [cytosol]
   Genes: SLCO1B1

1994. (reversible)
   glutathionyl-leukotriene C4 [extracellular] + HCO3- [extracellular] + prostaglandin B2 [cytosol] → glutathionyl-leukotriene C4 [cytosol] + HCO3- [cytosol] + prostaglandin B2 [extracellular]
   Genes: SLCO1B1

1995. MAR06169
   glutathionyl-leukotriene C4 [cytosol] + HCO3- [cytosol] + prostaglandin B1 [extracellular] → glutathionyl-leukotriene C4 [extracellular] + HCO3- [extracellular] + prostaglandin B1 [cytosol]
   Genes: SLCO1B1

1996. (reversible)
   glutathionyl-leukotriene C4 [extracellular] + HCO3- [extracellular] + prostaglandin C1 [cytosol] → glutathionyl-leukotriene C4 [cytosol] + HCO3- [cytosol] + prostaglandin C1 [extracellular]
   Genes: SLCO1B1

1997. MAR06172
   glutathionyl-leukotriene C4 [cytosol] + HCO3- [cytosol] + prostaglandin B2 [extracellular] → glutathionyl-leukotriene C4 [extracellular] + HCO3- [extracellular] + prostaglandin B2 [cytosol]
   Genes: SLCO1B1

1998. (reversible)
   glutathionyl-leukotriene C4 [extracellular] + HCO3- [extracellular] + prostaglandin C2 [cytosol] → glutathionyl-leukotriene C4 [cytosol] + HCO3- [cytosol] + prostaglandin C2 [extracellular]
   Genes: SLCO1B1

1999. MAR06175
   glutathionyl-leukotriene C4 [cytosol] + HCO3- [cytosol] + prostaglandin C1 [extracellular] → glutathionyl-leukotriene C4 [extracellular] + HCO3- [extracellular] + prostaglandin C1 [cytosol]
   Genes: SLCO1B1

2000. (reversible)
   glutathionyl-leukotriene C4 [extracellular] + HCO3- [extracellular] + prostaglandin D1 [cytosol] → glutathionyl-leukotriene C4 [cytosol] + HCO3- [cytosol] + prostaglandin D1 [extracellular]
   Genes: SLCO1B1

2001. MAR06178
   glutathionyl-leukotriene C4 [cytosol] + HCO3- [cytosol] + prostaglandin C2 [extracellular] → glutathionyl-leukotriene C4 [extracellular] + HCO3- [extracellular] + prostaglandin C2 [cytosol]
   Genes: SLCO1B1

2002. (reversible)
   glutathionyl-leukotriene C4 [extracellular] + HCO3- [extracellular] + prostaglandin D2 [cytosol] → glutathionyl-leukotriene C4 [cytosol] + HCO3- [cytosol] + prostaglandin D2 [extracellular]
   Genes: SLCO1B1

2003. MAR06181
   glutathionyl-leukotriene C4 [cytosol] + HCO3- [cytosol] + prostaglandin D1 [extracellular] → glutathionyl-leukotriene C4 [extracellular] + HCO3- [extracellular] + prostaglandin D1 [cytosol]
   Genes: SLCO1B1

2004. (reversible)
   glutathionyl-leukotriene C4 [extracellular] + HCO3- [extracellular] + prostaglandin D3 [cytosol] → glutathionyl-leukotriene C4 [cytosol] + HCO3- [cytosol] + prostaglandin D3 [extracellular]
   Genes: SLCO1B1

2005. MAR06184
   glutathionyl-leukotriene C4 [cytosol] + HCO3- [cytosol] + prostaglandin D2 [extracellular] → glutathionyl-leukotriene C4 [extracellular] + HCO3- [extracellular] + prostaglandin D2 [cytosol]
   Genes: SLCO1B1

2006. (reversible)
   glutathionyl-leukotriene C4 [extracellular] + HCO3- [extracellular] + prostaglandin E1 [cytosol] → glutathionyl-leukotriene C4 [cytosol] + HCO3- [cytosol] + prostaglandin E1 [extracellular]
   Genes: SLCO1B1

2007. MAR06187
   glutathionyl-leukotriene C4 [cytosol] + HCO3- [cytosol] + prostaglandin D3 [extracellular] → glutathionyl-leukotriene C4 [extracellular] + HCO3- [extracellular] + prostaglandin D3 [cytosol]
   Genes: SLCO1B1

2008. (reversible)
   glutathionyl-leukotriene C4 [extracellular] + HCO3- [extracellular] + prostaglandin E3 [cytosol] → glutathionyl-leukotriene C4 [cytosol] + HCO3- [cytosol] + prostaglandin E3 [extracellular]
   Genes: SLCO1B1

2009. MAR06190
   glutathionyl-leukotriene C4 [cytosol] + HCO3- [cytosol] + prostaglandin E1 [extracellular] → glutathionyl-leukotriene C4 [extracellular] + HCO3- [extracellular] + prostaglandin E1 [cytosol]
   Genes: SLCO1B1

2010. (reversible)
   glutathionyl-leukotriene C4 [extracellular] + HCO3- [extracellular] + prostaglandin F1alpha [cytosol] → glutathionyl-leukotriene C4 [cytosol] + HCO3- [cytosol] + prostaglandin F1alpha [extracellular]
   Genes: SLCO1B1

2011. MAR06193
   glutathionyl-leukotriene C4 [cytosol] + HCO3- [cytosol] + prostaglandin E3 [extracellular] → glutathionyl-leukotriene C4 [extracellular] + HCO3- [extracellular] + prostaglandin E3 [cytosol]
   Genes: SLCO1B1

2012. (reversible)
   glutathionyl-leukotriene C4 [extracellular] + HCO3- [extracellular] + prostaglandin F2alpha [cytosol] → glutathionyl-leukotriene C4 [cytosol] + HCO3- [cytosol] + prostaglandin F2alpha [extracellular]
   Genes: SLCO1B1

2013. MAR06196
   glutathionyl-leukotriene C4 [cytosol] + HCO3- [cytosol] + prostaglandin F1alpha [extracellular] → glutathionyl-leukotriene C4 [extracellular] + HCO3- [extracellular] + prostaglandin F1alpha [cytosol]
   Genes: SLCO1B1

2014. (reversible)
   glutathionyl-leukotriene C4 [extracellular] + HCO3- [extracellular] + prostaglandin F2beta [cytosol] → glutathionyl-leukotriene C4 [cytosol] + HCO3- [cytosol] + prostaglandin F2beta [extracellular]
   Genes: SLCO1B1

2015. MAR06199
   glutathionyl-leukotriene C4 [cytosol] + HCO3- [cytosol] + prostaglandin F2alpha [extracellular] → glutathionyl-leukotriene C4 [extracellular] + HCO3- [extracellular] + prostaglandin F2alpha [cytosol]
   Genes: SLCO1B1

2016. (reversible)
   glutathionyl-leukotriene C4 [extracellular] + HCO3- [extracellular] + prostaglandin G2 [cytosol] → glutathionyl-leukotriene C4 [cytosol] + HCO3- [cytosol] + prostaglandin G2 [extracellular]
   Genes: SLCO1B1

2017. MAR06202
   glutathionyl-leukotriene C4 [cytosol] + HCO3- [cytosol] + prostaglandin F2beta [extracellular] → glutathionyl-leukotriene C4 [extracellular] + HCO3- [extracellular] + prostaglandin F2beta [cytosol]
   Genes: SLCO1B1

2018. (reversible)
   glutathionyl-leukotriene C4 [extracellular] + HCO3- [extracellular] + prostaglandin H2 [cytosol] → glutathionyl-leukotriene C4 [cytosol] + HCO3- [cytosol] + prostaglandin H2 [extracellular]
   Genes: SLCO1B1

2019. MAR06205
   glutathionyl-leukotriene C4 [cytosol] + HCO3- [cytosol] + prostaglandin G2 [extracellular] → glutathionyl-leukotriene C4 [extracellular] + HCO3- [extracellular] + prostaglandin G2 [cytosol]
   Genes: SLCO1B1

2020. (reversible)
   glutathionyl-leukotriene C4 [extracellular] + HCO3- [extracellular] + prostaglandin I2 [cytosol] → glutathionyl-leukotriene C4 [cytosol] + HCO3- [cytosol] + prostaglandin I2 [extracellular]
   Genes: SLCO1B1

2021. MAR06208
   glutathionyl-leukotriene C4 [cytosol] + HCO3- [cytosol] + prostaglandin H2 [extracellular] → glutathionyl-leukotriene C4 [extracellular] + HCO3- [extracellular] + prostaglandin H2 [cytosol]
   Genes: SLCO1B1

2022. (reversible)
   HCO3- [extracellular] + LTD4 [cytosol] + S-glutathionyl-2-4-dinitrobenzene [extracellular] → HCO3- [cytosol] + LTD4 [extracellular] + S-glutathionyl-2-4-dinitrobenzene [cytosol]
   Genes: SLCO1B1

2023. MAR06078
   HCO3- [cytosol] + S-glutathionyl-2-4-dinitrobenzene [cytosol] + ursodeoxycholate [extracellular] → HCO3- [extracellular] + S-glutathionyl-2-4-dinitrobenzene [extracellular] + ursodeoxycholate [cytosol]
   Genes: SLCO1A2 and SLCO1B3

2024. (reversible)
   HCO3- [extracellular] + LTD4 [cytosol] + S-glutathionyl-ethacrynic acid [extracellular] → HCO3- [cytosol] + LTD4 [extracellular] + S-glutathionyl-ethacrynic acid [cytosol]
   Genes: SLCO1B1

2025. MAR06079
   HCO3- [cytosol] + S-glutathionyl-ethacrynic acid [cytosol] + ursodeoxycholate [extracellular] → HCO3- [extracellular] + S-glutathionyl-ethacrynic acid [extracellular] + ursodeoxycholate [cytosol]
   Genes: SLCO1A2 and SLCO1B3

2026. (reversible)
   HCO3- [extracellular] + S-glutathionyl-2-4-dinitrobenzene [extracellular] + thromboxane B2 [cytosol] → HCO3- [cytosol] + S-glutathionyl-2-4-dinitrobenzene [cytosol] + thromboxane B2 [extracellular]
   Genes: SLCO1B1

2027. MAR06081
   HCO3- [cytosol] + S-glutathionyl-2-4-dinitrobenzene [cytosol] + tauroursodeoxycholate [extracellular] → HCO3- [extracellular] + S-glutathionyl-2-4-dinitrobenzene [extracellular] + tauroursodeoxycholate [cytosol]
   Genes: SLCO1A2 and SLCO1B3

2028. (reversible)
   HCO3- [extracellular] + S-glutathionyl-ethacrynic acid [extracellular] + thromboxane B2 [cytosol] → HCO3- [cytosol] + S-glutathionyl-ethacrynic acid [cytosol] + thromboxane B2 [extracellular]
   Genes: SLCO1B1

2029. MAR06082
   HCO3- [cytosol] + S-glutathionyl-ethacrynic acid [cytosol] + tauroursodeoxycholate [extracellular] → HCO3- [extracellular] + S-glutathionyl-ethacrynic acid [extracellular] + tauroursodeoxycholate [cytosol]
   Genes: SLCO1A2 and SLCO1B3

2030. (reversible)
   HCO3- [extracellular] + leukotriene A4 [cytosol] + S-glutathionyl-2-4-dinitrobenzene [extracellular] → HCO3- [cytosol] + leukotriene A4 [extracellular] + S-glutathionyl-2-4-dinitrobenzene [cytosol]
   Genes: SLCO1B1

2031. MAR06087
   HCO3- [cytosol] + S-glutathionyl-2-4-dinitrobenzene [cytosol] + sulfoglycolithocholate [extracellular] → HCO3- [extracellular] + S-glutathionyl-2-4-dinitrobenzene [extracellular] + sulfoglycolithocholate [cytosol]
   Genes: SLCO1A2 and SLCO1B3

2032. (reversible)
   HCO3- [extracellular] + leukotriene A4 [cytosol] + S-glutathionyl-ethacrynic acid [extracellular] → HCO3- [cytosol] + leukotriene A4 [extracellular] + S-glutathionyl-ethacrynic acid [cytosol]
   Genes: SLCO1B1

2033. MAR06088
   HCO3- [cytosol] + S-glutathionyl-ethacrynic acid [cytosol] + sulfoglycolithocholate [extracellular] → HCO3- [extracellular] + S-glutathionyl-ethacrynic acid [extracellular] + sulfoglycolithocholate [cytosol]
   Genes: SLCO1A2 and SLCO1B3

2034. (reversible)
   HCO3- [extracellular] + leukotriene B4 [cytosol] + S-glutathionyl-2-4-dinitrobenzene [extracellular] → HCO3- [cytosol] + leukotriene B4 [extracellular] + S-glutathionyl-2-4-dinitrobenzene [cytosol]
   Genes: SLCO1B1

2035. MAR06090
   HCO3- [cytosol] + S-glutathionyl-2-4-dinitrobenzene [cytosol] + sulfotaurolithocholate [extracellular] → HCO3- [extracellular] + S-glutathionyl-2-4-dinitrobenzene [extracellular] + sulfotaurolithocholate [cytosol]
   Genes: SLCO1A2 and SLCO1B3

2036. (reversible)
   HCO3- [extracellular] + leukotriene B4 [cytosol] + S-glutathionyl-ethacrynic acid [extracellular] → HCO3- [cytosol] + leukotriene B4 [extracellular] + S-glutathionyl-ethacrynic acid [cytosol]
   Genes: SLCO1B1

2037. MAR06091
   HCO3- [cytosol] + S-glutathionyl-ethacrynic acid [cytosol] + sulfotaurolithocholate [extracellular] → HCO3- [extracellular] + S-glutathionyl-ethacrynic acid [extracellular] + sulfotaurolithocholate [cytosol]
   Genes: SLCO1A2 and SLCO1B3

2038. (reversible)
   HCO3- [extracellular] + leukotriene E4 [cytosol] + S-glutathionyl-2-4-dinitrobenzene [extracellular] → HCO3- [cytosol] + leukotriene E4 [extracellular] + S-glutathionyl-2-4-dinitrobenzene [cytosol]
   Genes: SLCO1B1

2039. MAR06093
   HCO3- [cytosol] + S-glutathionyl-2-4-dinitrobenzene [cytosol] + sulfochenodeoxycholate [extracellular] → HCO3- [extracellular] + S-glutathionyl-2-4-dinitrobenzene [extracellular] + sulfochenodeoxycholate [cytosol]
   Genes: SLCO1A2 and SLCO1B3

2040. (reversible)
   HCO3- [extracellular] + leukotriene E4 [cytosol] + S-glutathionyl-ethacrynic acid [extracellular] → HCO3- [cytosol] + leukotriene E4 [extracellular] + S-glutathionyl-ethacrynic acid [cytosol]
   Genes: SLCO1B1

2041. MAR06094
   HCO3- [cytosol] + S-glutathionyl-ethacrynic acid [cytosol] + sulfochenodeoxycholate [extracellular] → HCO3- [extracellular] + S-glutathionyl-ethacrynic acid [extracellular] + sulfochenodeoxycholate [cytosol]
   Genes: SLCO1A2 and SLCO1B3

2042. (reversible)
   HCO3- [extracellular] + leukotriene F4 [cytosol] + S-glutathionyl-2-4-dinitrobenzene [extracellular] → HCO3- [cytosol] + leukotriene F4 [extracellular] + S-glutathionyl-2-4-dinitrobenzene [cytosol]
   Genes: SLCO1B1

2043. MAR06096_EXP_1
   HCO3- [cytosol] + thyroxine [extracellular] → HCO3- [extracellular] + thyroxine [cytosol]
   Genes: SLCO1A2

2044. (reversible)
   HCO3- [extracellular] + leukotriene F4 [cytosol] + S-glutathionyl-ethacrynic acid [extracellular] → HCO3- [cytosol] + leukotriene F4 [extracellular] + S-glutathionyl-ethacrynic acid [cytosol]
   Genes: SLCO1B1

2045. MAR06096_EXP_2
   HCO3- [cytosol] + thyroxine [extracellular] → HCO3- [extracellular] + thyroxine [cytosol]
   Genes: SLCO4A1

2046. (reversible)
   HCO3- [extracellular] + prostaglandin A1 [cytosol] + S-glutathionyl-2-4-dinitrobenzene [extracellular] → HCO3- [cytosol] + prostaglandin A1 [extracellular] + S-glutathionyl-2-4-dinitrobenzene [cytosol]
   Genes: SLCO1B1

2047. MAR06096_EXP_3
   HCO3- [cytosol] + thyroxine [extracellular] → HCO3- [extracellular] + thyroxine [cytosol]
   Genes: SLCO1B1

2048. (reversible)
   HCO3- [extracellular] + prostaglandin A1 [cytosol] + S-glutathionyl-ethacrynic acid [extracellular] → HCO3- [cytosol] + prostaglandin A1 [extracellular] + S-glutathionyl-ethacrynic acid [cytosol]
   Genes: SLCO1B1

2049. MAR06096_EXP_4
   HCO3- [cytosol] + thyroxine [extracellular] → HCO3- [extracellular] + thyroxine [cytosol]
   Genes: SLCO1C1

2050. (reversible)
   HCO3- [extracellular] + prostaglandin A2 [cytosol] + S-glutathionyl-2-4-dinitrobenzene [extracellular] → HCO3- [cytosol] + prostaglandin A2 [extracellular] + S-glutathionyl-2-4-dinitrobenzene [cytosol]
   Genes: SLCO1B1

2051. MAR06098_EXP_1
   HCO3- [cytosol] + triiodothyronine [extracellular] → HCO3- [extracellular] + triiodothyronine [cytosol]
   Genes: SLCO1A2

2052. (reversible)
   HCO3- [extracellular] + prostaglandin A2 [cytosol] + S-glutathionyl-ethacrynic acid [extracellular] → HCO3- [cytosol] + prostaglandin A2 [extracellular] + S-glutathionyl-ethacrynic acid [cytosol]
   Genes: SLCO1B1

2053. MAR06098_EXP_2
   HCO3- [cytosol] + triiodothyronine [extracellular] → HCO3- [extracellular] + triiodothyronine [cytosol]
   Genes: SLCO4A1

2054. (reversible)
   HCO3- [extracellular] + prostaglandin B1 [cytosol] + S-glutathionyl-2-4-dinitrobenzene [extracellular] → HCO3- [cytosol] + prostaglandin B1 [extracellular] + S-glutathionyl-2-4-dinitrobenzene [cytosol]
   Genes: SLCO1B1

2055. MAR06098_EXP_3
   HCO3- [cytosol] + triiodothyronine [extracellular] → HCO3- [extracellular] + triiodothyronine [cytosol]
   Genes: SLCO1B3

2056. (reversible)
   HCO3- [extracellular] + prostaglandin B1 [cytosol] + S-glutathionyl-ethacrynic acid [extracellular] → HCO3- [cytosol] + prostaglandin B1 [extracellular] + S-glutathionyl-ethacrynic acid [cytosol]
   Genes: SLCO1B1

2057. MAR06098_EXP_4
   HCO3- [cytosol] + triiodothyronine [extracellular] → HCO3- [extracellular] + triiodothyronine [cytosol]
   Genes: SLCO1B1

2058. (reversible)
   HCO3- [extracellular] + prostaglandin B2 [cytosol] + S-glutathionyl-2-4-dinitrobenzene [extracellular] → HCO3- [cytosol] + prostaglandin B2 [extracellular] + S-glutathionyl-2-4-dinitrobenzene [cytosol]
   Genes: SLCO1B1

2059. MAR06098_EXP_5
   HCO3- [cytosol] + triiodothyronine [extracellular] → HCO3- [extracellular] + triiodothyronine [cytosol]
   Genes: SLCO1C1

2060. (reversible)
   HCO3- [extracellular] + prostaglandin B2 [cytosol] + S-glutathionyl-ethacrynic acid [extracellular] → HCO3- [cytosol] + prostaglandin B2 [extracellular] + S-glutathionyl-ethacrynic acid [cytosol]
   Genes: SLCO1B1

2061. MAR06101_EXP_1
   HCO3- [cytosol] + prostaglandin E2 [extracellular] → HCO3- [extracellular] + prostaglandin E2 [cytosol]
   Genes: SLCO1A2

2062. (reversible)
   HCO3- [extracellular] + prostaglandin C1 [cytosol] + S-glutathionyl-2-4-dinitrobenzene [extracellular] → HCO3- [cytosol] + prostaglandin C1 [extracellular] + S-glutathionyl-2-4-dinitrobenzene [cytosol]
   Genes: SLCO1B1

2063. MAR06101_EXP_2
   HCO3- [cytosol] + prostaglandin E2 [extracellular] → HCO3- [extracellular] + prostaglandin E2 [cytosol]
   Genes: SLCO4A1

2064. (reversible)
   HCO3- [extracellular] + prostaglandin C1 [cytosol] + S-glutathionyl-ethacrynic acid [extracellular] → HCO3- [cytosol] + prostaglandin C1 [extracellular] + S-glutathionyl-ethacrynic acid [cytosol]
   Genes: SLCO1B1

2065. MAR06101_EXP_3
   HCO3- [cytosol] + prostaglandin E2 [extracellular] → HCO3- [extracellular] + prostaglandin E2 [cytosol]
   Genes: SLCO2A1

2066. (reversible)
   HCO3- [extracellular] + prostaglandin C2 [cytosol] + S-glutathionyl-2-4-dinitrobenzene [extracellular] → HCO3- [cytosol] + prostaglandin C2 [extracellular] + S-glutathionyl-2-4-dinitrobenzene [cytosol]
   Genes: SLCO1B1

2067. MAR06101_EXP_4
   HCO3- [cytosol] + prostaglandin E2 [extracellular] → HCO3- [extracellular] + prostaglandin E2 [cytosol]
   Genes: SLCO3A1

2068. (reversible)
   HCO3- [extracellular] + prostaglandin C2 [cytosol] + S-glutathionyl-ethacrynic acid [extracellular] → HCO3- [cytosol] + prostaglandin C2 [extracellular] + S-glutathionyl-ethacrynic acid [cytosol]
   Genes: SLCO1B1

2069. MAR06106
   GSH [cytosol] + HCO3- [cytosol] + leukotriene E4 [extracellular] → GSH [extracellular] + HCO3- [extracellular] + leukotriene E4 [cytosol]
   Genes: SLCO1B1

2070. (reversible)
   GSH [extracellular] + HCO3- [extracellular] + noradrenaline [cytosol] → GSH [cytosol] + HCO3- [cytosol] + noradrenaline [extracellular]
   Genes: SLCO1A2 and SLCO1B3

2071. MAR06214
   GSH [cytosol] + HCO3- [cytosol] + noradrenaline [extracellular] → GSH [extracellular] + HCO3- [extracellular] + noradrenaline [cytosol]
   Genes: SLCO1A2 and SLCO1B3

2072. (reversible)
   GSH [extracellular] + HCO3- [extracellular] + serotonin [cytosol] → GSH [cytosol] + HCO3- [cytosol] + serotonin [extracellular]
   Genes: SLCO1A2 and SLCO1B3

2073. MAR06215
   GSH [cytosol] + HCO3- [cytosol] + serotonin [extracellular] → GSH [extracellular] + HCO3- [extracellular] + serotonin [cytosol]
   Genes: SLCO1A2 and SLCO1B3

2074. (reversible)
   acetylcholine [cytosol] + GSH [extracellular] + HCO3- [extracellular] → acetylcholine [extracellular] + GSH [cytosol] + HCO3- [cytosol]
   Genes: SLCO1A2 and SLCO1B3

2075. MAR06219
   GSH [cytosol] + HCO3- [cytosol] + LTD4 [extracellular] → GSH [extracellular] + HCO3- [extracellular] + LTD4 [cytosol]
   Genes: SLCO2A1

2076. (reversible)
   GSH [extracellular] + HCO3- [extracellular] + LTD4 [cytosol] → GSH [cytosol] + HCO3- [cytosol] + LTD4 [extracellular]
   Genes: SLCO2A1

2077. MAR06221
   GSH [cytosol] + HCO3- [cytosol] + leukotriene A4 [extracellular] → GSH [extracellular] + HCO3- [extracellular] + leukotriene A4 [cytosol]
   Genes: SLCO2A1

2078. (reversible)
   GSH [extracellular] + HCO3- [extracellular] + leukotriene A4 [cytosol] → GSH [cytosol] + HCO3- [cytosol] + leukotriene A4 [extracellular]
   Genes: SLCO2A1

2079. MAR06222
   GSH [cytosol] + HCO3- [cytosol] + leukotriene B4 [extracellular] → GSH [extracellular] + HCO3- [extracellular] + leukotriene B4 [cytosol]
   Genes: SLCO2A1

2080. (reversible)
   GSH [extracellular] + HCO3- [extracellular] + leukotriene B4 [cytosol] → GSH [cytosol] + HCO3- [cytosol] + leukotriene B4 [extracellular]
   Genes: SLCO2A1

2081. MAR06223
   GSH [cytosol] + HCO3- [cytosol] + leukotriene F4 [extracellular] → GSH [extracellular] + HCO3- [extracellular] + leukotriene F4 [cytosol]
   Genes: SLCO2A1

2082. (reversible)
   GSH [extracellular] + HCO3- [extracellular] + leukotriene F4 [cytosol] → GSH [cytosol] + HCO3- [cytosol] + leukotriene F4 [extracellular]
   Genes: SLCO2A1

2083. MAR06224
   GSH [cytosol] + HCO3- [cytosol] + prostaglandin A1 [extracellular] → GSH [extracellular] + HCO3- [extracellular] + prostaglandin A1 [cytosol]
   Genes: SLCO2A1

2084. (reversible)
   GSH [extracellular] + HCO3- [extracellular] + prostaglandin A1 [cytosol] → GSH [cytosol] + HCO3- [cytosol] + prostaglandin A1 [extracellular]
   Genes: SLCO2A1

2085. MAR06225
   GSH [cytosol] + HCO3- [cytosol] + prostaglandin A2 [extracellular] → GSH [extracellular] + HCO3- [extracellular] + prostaglandin A2 [cytosol]
   Genes: SLCO2A1

2086. (reversible)
   GSH [extracellular] + HCO3- [extracellular] + prostaglandin A2 [cytosol] → GSH [cytosol] + HCO3- [cytosol] + prostaglandin A2 [extracellular]
   Genes: SLCO2A1

2087. MAR06226
   GSH [cytosol] + HCO3- [cytosol] + prostaglandin B1 [extracellular] → GSH [extracellular] + HCO3- [extracellular] + prostaglandin B1 [cytosol]
   Genes: SLCO2A1

2088. (reversible)
   GSH [extracellular] + HCO3- [extracellular] + prostaglandin B1 [cytosol] → GSH [cytosol] + HCO3- [cytosol] + prostaglandin B1 [extracellular]
   Genes: SLCO2A1

2089. MAR06227
   GSH [cytosol] + HCO3- [cytosol] + prostaglandin B2 [extracellular] → GSH [extracellular] + HCO3- [extracellular] + prostaglandin B2 [cytosol]
   Genes: SLCO2A1

2090. (reversible)
   GSH [extracellular] + HCO3- [extracellular] + prostaglandin B2 [cytosol] → GSH [cytosol] + HCO3- [cytosol] + prostaglandin B2 [extracellular]
   Genes: SLCO2A1

2091. MAR06228
   GSH [cytosol] + HCO3- [cytosol] + prostaglandin C1 [extracellular] → GSH [extracellular] + HCO3- [extracellular] + prostaglandin C1 [cytosol]
   Genes: SLCO2A1

2092. (reversible)
   GSH [extracellular] + HCO3- [extracellular] + prostaglandin C1 [cytosol] → GSH [cytosol] + HCO3- [cytosol] + prostaglandin C1 [extracellular]
   Genes: SLCO2A1

2093. MAR06229
   GSH [cytosol] + HCO3- [cytosol] + prostaglandin C2 [extracellular] → GSH [extracellular] + HCO3- [extracellular] + prostaglandin C2 [cytosol]
   Genes: SLCO2A1

2094. (reversible)
   GSH [extracellular] + HCO3- [extracellular] + prostaglandin C2 [cytosol] → GSH [cytosol] + HCO3- [cytosol] + prostaglandin C2 [extracellular]
   Genes: SLCO2A1

2095. MAR06230
   GSH [cytosol] + HCO3- [cytosol] + prostaglandin D1 [extracellular] → GSH [extracellular] + HCO3- [extracellular] + prostaglandin D1 [cytosol]
   Genes: SLCO2A1

2096. (reversible)
   GSH [extracellular] + HCO3- [extracellular] + prostaglandin D1 [cytosol] → GSH [cytosol] + HCO3- [cytosol] + prostaglandin D1 [extracellular]
   Genes: SLCO2A1

2097. MAR06231
   GSH [cytosol] + HCO3- [cytosol] + prostaglandin D2 [extracellular] → GSH [extracellular] + HCO3- [extracellular] + prostaglandin D2 [cytosol]
   Genes: SLCO2A1

2098. (reversible)
   GSH [extracellular] + HCO3- [extracellular] + prostaglandin D2 [cytosol] → GSH [cytosol] + HCO3- [cytosol] + prostaglandin D2 [extracellular]
   Genes: SLCO2A1

2099. MAR06232
   GSH [cytosol] + HCO3- [cytosol] + prostaglandin D3 [extracellular] → GSH [extracellular] + HCO3- [extracellular] + prostaglandin D3 [cytosol]
   Genes: SLCO2A1

2100. (reversible)
   GSH [extracellular] + HCO3- [extracellular] + prostaglandin D3 [cytosol] → GSH [cytosol] + HCO3- [cytosol] + prostaglandin D3 [extracellular]
   Genes: SLCO2A1

2101. MAR06233
   GSH [cytosol] + HCO3- [cytosol] + prostaglandin E1 [extracellular] → GSH [extracellular] + HCO3- [extracellular] + prostaglandin E1 [cytosol]
   Genes: SLCO2A1

2102. (reversible)
   GSH [extracellular] + HCO3- [extracellular] + prostaglandin E1 [cytosol] → GSH [cytosol] + HCO3- [cytosol] + prostaglandin E1 [extracellular]
   Genes: SLCO2A1

2103. MAR06234
   GSH [cytosol] + HCO3- [cytosol] + prostaglandin E3 [extracellular] → GSH [extracellular] + HCO3- [extracellular] + prostaglandin E3 [cytosol]
   Genes: SLCO2A1

2104. (reversible)
   GSH [extracellular] + HCO3- [extracellular] + prostaglandin E3 [cytosol] → GSH [cytosol] + HCO3- [cytosol] + prostaglandin E3 [extracellular]
   Genes: SLCO2A1

2105. MAR06235
   GSH [cytosol] + HCO3- [cytosol] + prostaglandin F1alpha [extracellular] → GSH [extracellular] + HCO3- [extracellular] + prostaglandin F1alpha [cytosol]
   Genes: SLCO2A1

2106. (reversible)
   GSH [extracellular] + HCO3- [extracellular] + prostaglandin F1alpha [cytosol] → GSH [cytosol] + HCO3- [cytosol] + prostaglandin F1alpha [extracellular]
   Genes: SLCO2A1

2107. MAR06236
   GSH [cytosol] + HCO3- [cytosol] + prostaglandin F2alpha [extracellular] → GSH [extracellular] + HCO3- [extracellular] + prostaglandin F2alpha [cytosol]
   Genes: SLCO2A1

2108. (reversible)
   GSH [extracellular] + HCO3- [extracellular] + prostaglandin F2alpha [cytosol] → GSH [cytosol] + HCO3- [cytosol] + prostaglandin F2alpha [extracellular]
   Genes: SLCO2A1

2109. MAR06237
   GSH [cytosol] + HCO3- [cytosol] + prostaglandin F2beta [extracellular] → GSH [extracellular] + HCO3- [extracellular] + prostaglandin F2beta [cytosol]
   Genes: SLCO2A1

2110. (reversible)
   GSH [extracellular] + HCO3- [extracellular] + prostaglandin F2beta [cytosol] → GSH [cytosol] + HCO3- [cytosol] + prostaglandin F2beta [extracellular]
   Genes: SLCO2A1

2111. MAR06238
   GSH [cytosol] + HCO3- [cytosol] + prostaglandin G2 [extracellular] → GSH [extracellular] + HCO3- [extracellular] + prostaglandin G2 [cytosol]
   Genes: SLCO2A1

2112. (reversible)
   GSH [extracellular] + HCO3- [extracellular] + prostaglandin G2 [cytosol] → GSH [cytosol] + HCO3- [cytosol] + prostaglandin G2 [extracellular]
   Genes: SLCO2A1

2113. MAR06239
   GSH [cytosol] + HCO3- [cytosol] + prostaglandin H2 [extracellular] → GSH [extracellular] + HCO3- [extracellular] + prostaglandin H2 [cytosol]
   Genes: SLCO2A1

2114. (reversible)
   GSH [extracellular] + HCO3- [extracellular] + prostaglandin H2 [cytosol] → GSH [cytosol] + HCO3- [cytosol] + prostaglandin H2 [extracellular]
   Genes: SLCO2A1

2115. MAR06240
   GSH [cytosol] + HCO3- [cytosol] + prostaglandin I2 [extracellular] → GSH [extracellular] + HCO3- [extracellular] + prostaglandin I2 [cytosol]
   Genes: SLCO2A1

2116. (reversible)
   GSH [extracellular] + HCO3- [extracellular] + prostaglandin I2 [cytosol] → GSH [cytosol] + HCO3- [cytosol] + prostaglandin I2 [extracellular]
   Genes: SLCO2A1

2117. MAR08769_EXP_1, EC 2.3.2.2
   alanine [cytosol] + GSH [cytosol] → (5-L-glutamyl)-L-amino acid [extracellular] + cys-gly [extracellular]
   Genes: GGT5

2118. MAR08770_EXP_1, EC 2.3.2.4
   (5-L-glutamyl)-L-amino acid [extracellular] → 5-oxoproline [cytosol] + alanine [cytosol]
   Genes: GGCT

2119. Transport of 5-Oxoprolinate (reversible)
   5-oxoproline [cytosol] + 2 Na+ [cytosol] → 5-oxoproline [extracellular] + 2 Na+ [extracellular]

2120. Transport of 5-Oxoprolinate
   5-oxoproline [extracellular] + 2 Na+ [extracellular] → 5-oxoproline [cytosol] + 2 Na+ [cytosol]

2121. L-Alanine Reversible Transport via Proton Symport, Lysosomal (reversible)
   alanine [cytosol] + H+ [cytosol] → alanine [lysosome] + H+ [lysosome]
   Genes: SLC36A1

2122. L-Alanine Reversible Transport via Proton Symport, Lysosomal
   alanine [lysosome] + H+ [lysosome] → alanine [cytosol] + H+ [cytosol]
   Genes: SLC36A1

2123. MAR04790
   alanine [cytosol] ⇌ alanine [peroxisome]

2124. MAR05113
   alanine [cytosol] → alanine [mitochondria]
   Genes: SFXN1

2125. MAR05458_EXP_1
   alanine [cytosol] + glycine [extracellular] → alanine [extracellular] + glycine [cytosol]
   Genes: SLC7A5

2126. MAR05077
   alanine [extracellular] → alanine [cytosol]
   Genes: (SLC7A8 and SLC3A2) or SLC7A2 or SLC7A5 or SLC36A1 or SLC7A10 or SLC7A1 or SLC43A1 or SLC7A7 or SLC7A3 or SLC43A2

2127. MAR05458_EXP_2
   alanine [cytosol] + glycine [extracellular] → alanine [extracellular] + glycine [cytosol]
   Genes: SLC7A10

2128. MAR05305_EXP_1
   alanine [extracellular] + Na+ [extracellular] → alanine [cytosol] + Na+ [cytosol]
   Genes: SLC7A2

2129. MAR05458_EXP_3
   alanine [cytosol] + glycine [extracellular] → alanine [extracellular] + glycine [cytosol]
   Genes: SLC3A2

2130. MAR05305_EXP_10
   alanine [extracellular] + Na+ [extracellular] → alanine [cytosol] + Na+ [cytosol]
   Genes: SLC6A19

2131. MAR05473_EXP_1
   alanine [cytosol] + glutamine [extracellular] → alanine [extracellular] + glutamine [cytosol]
   Genes: SLC7A5

2132. MAR05305_EXP_2
   alanine [extracellular] + Na+ [extracellular] → alanine [cytosol] + Na+ [cytosol]
   Genes: SLC6A15

2133. MAR05473_EXP_2
   alanine [cytosol] + glutamine [extracellular] → alanine [extracellular] + glutamine [cytosol]
   Genes: SLC7A10

2134. MAR05305_EXP_3
   alanine [extracellular] + Na+ [extracellular] → alanine [cytosol] + Na+ [cytosol]
   Genes: SLC1A5

2135. MAR05473_EXP_3
   alanine [cytosol] + glutamine [extracellular] → alanine [extracellular] + glutamine [cytosol]
   Genes: SLC3A2

2136. MAR05305_EXP_4
   alanine [extracellular] + Na+ [extracellular] → alanine [cytosol] + Na+ [cytosol]
   Genes: SLC38A1

2137. MAR05474
   alanine [cytosol] + serine [extracellular] → alanine [extracellular] + serine [cytosol]
   Genes: SLC7A5

2138. MAR05305_EXP_5
   alanine [extracellular] + Na+ [extracellular] → alanine [cytosol] + Na+ [cytosol]
   Genes: SLC1A4

2139. MAR05475
   alanine [cytosol] + methionine [extracellular] → alanine [extracellular] + methionine [cytosol]
   Genes: SLC7A5

2140. MAR05305_EXP_6
   alanine [extracellular] + Na+ [extracellular] → alanine [cytosol] + Na+ [cytosol]
   Genes: SLC38A2

2141. MAR05476
   alanine [cytosol] + tryptophan [extracellular] → alanine [extracellular] + tryptophan [cytosol]
   Genes: SLC7A5

2142. MAR05305_EXP_7
   alanine [extracellular] + Na+ [extracellular] → alanine [cytosol] + Na+ [cytosol]
   Genes: SLC38A4

2143. MAR05477
   alanine [cytosol] + phenylalanine [extracellular] → alanine [extracellular] + phenylalanine [cytosol]
   Genes: SLC7A5

2144. MAR05305_EXP_8
   alanine [extracellular] + Na+ [extracellular] → alanine [cytosol] + Na+ [cytosol]
   Genes: SLC7A1

2145. MAR05478
   alanine [cytosol] + tyrosine [extracellular] → alanine [extracellular] + tyrosine [cytosol]
   Genes: SLC7A5

2146. MAR05305_EXP_9
   alanine [extracellular] + Na+ [extracellular] → alanine [cytosol] + Na+ [cytosol]
   Genes: SLC7A3

2147. MAR05479
   alanine [cytosol] + cysteine [extracellular] → alanine [extracellular] + cysteine [cytosol]
   Genes: SLC7A5

2148. MAR05307_EXP_1
   alanine [extracellular] + H+ [cytosol] + 2 Na+ [extracellular] → alanine [cytosol] + H+ [extracellular] + 2 Na+ [cytosol]
   Genes: SLC38A5

2149. MAR05480
   alanine [cytosol] + leucine [extracellular] → alanine [extracellular] + leucine [cytosol]
   Genes: SLC7A5

2150. MAR05307_EXP_2
   alanine [extracellular] + H+ [cytosol] + 2 Na+ [extracellular] → alanine [cytosol] + H+ [extracellular] + 2 Na+ [cytosol]
   Genes: SLC38A3

2151. MAR05481
   alanine [cytosol] + proline [extracellular] → alanine [extracellular] + proline [cytosol]
   Genes: SLC7A5

2152. (reversible)
   alanine [extracellular] + glycine [cytosol] → alanine [cytosol] + glycine [extracellular]
   Genes: SLC7A5

2153. MAR05482
   alanine [cytosol] + asparagine [extracellular] → alanine [extracellular] + asparagine [cytosol]
   Genes: SLC7A5

2154. (reversible)
   alanine [extracellular] + glycine [cytosol] → alanine [cytosol] + glycine [extracellular]
   Genes: SLC7A10

2155. MAR05483
   alanine [cytosol] + valine [extracellular] → alanine [extracellular] + valine [cytosol]
   Genes: SLC7A5

2156. (reversible)
   alanine [extracellular] + glycine [cytosol] → alanine [cytosol] + glycine [extracellular]
   Genes: SLC3A2

2157. MAR05484
   alanine [cytosol] + threonine [extracellular] → alanine [extracellular] + threonine [cytosol]
   Genes: SLC7A5

2158. (reversible)
   alanine [extracellular] + glutamine [cytosol] → alanine [cytosol] + glutamine [extracellular]
   Genes: SLC7A5

2159. MAR05485
   alanine [cytosol] + homoserine [extracellular] → alanine [extracellular] + homoserine [cytosol]
   Genes: SLC7A5

2160. (reversible)
   alanine [extracellular] + glutamine [cytosol] → alanine [cytosol] + glutamine [extracellular]
   Genes: SLC7A10

2161. MAR05486
   alanine [cytosol] + isoleucine [extracellular] → alanine [extracellular] + isoleucine [cytosol]
   Genes: SLC7A5

2162. (reversible)
   alanine [extracellular] + glutamine [cytosol] → alanine [cytosol] + glutamine [extracellular]
   Genes: SLC3A2

2163. MAR05587_EXP_1
   alanine [cytosol] + glycine [extracellular] + Na+ [extracellular] → alanine [extracellular] + glycine [cytosol] + Na+ [cytosol]
   Genes: SLC7A6

2164. (reversible)
   alanine [extracellular] + serine [cytosol] → alanine [cytosol] + serine [extracellular]
   Genes: SLC7A5

2165. MAR05587_EXP_2
   alanine [cytosol] + glycine [extracellular] + Na+ [extracellular] → alanine [extracellular] + glycine [cytosol] + Na+ [cytosol]
   Genes: SLC7A5

2166. (reversible)
   alanine [extracellular] + methionine [cytosol] → alanine [cytosol] + methionine [extracellular]
   Genes: SLC7A5

2167. MAR05618_EXP_1
   alanine [cytosol] + glutamine [extracellular] + Na+ [extracellular] → alanine [extracellular] + glutamine [cytosol] + Na+ [cytosol]
   Genes: SLC7A6

2168. (reversible)
   alanine [extracellular] + tryptophan [cytosol] → alanine [cytosol] + tryptophan [extracellular]
   Genes: SLC7A5

2169. MAR05618_EXP_2
   alanine [cytosol] + glutamine [extracellular] + Na+ [extracellular] → alanine [extracellular] + glutamine [cytosol] + Na+ [cytosol]
   Genes: SLC1A5

2170. (reversible)
   alanine [extracellular] + phenylalanine [cytosol] → alanine [cytosol] + phenylalanine [extracellular]
   Genes: SLC7A5

2171. MAR05633_EXP_1
   alanine [cytosol] + Na+ [extracellular] + serine [extracellular] → alanine [extracellular] + Na+ [cytosol] + serine [cytosol]
   Genes: SLC7A6

2172. (reversible)
   alanine [extracellular] + tyrosine [cytosol] → alanine [cytosol] + tyrosine [extracellular]
   Genes: SLC7A5

2173. MAR05633_EXP_2
   alanine [cytosol] + Na+ [extracellular] + serine [extracellular] → alanine [extracellular] + Na+ [cytosol] + serine [cytosol]
   Genes: SLC1A5

2174. (reversible)
   alanine [extracellular] + cysteine [cytosol] → alanine [cytosol] + cysteine [extracellular]
   Genes: SLC7A5

2175. MAR05633_EXP_3
   alanine [cytosol] + Na+ [extracellular] + serine [extracellular] → alanine [extracellular] + Na+ [cytosol] + serine [cytosol]
   Genes: SLC1A4

2176. (reversible)
   alanine [extracellular] + leucine [cytosol] → alanine [cytosol] + leucine [extracellular]
   Genes: SLC7A5

2177. MAR05648_EXP_1
   alanine [cytosol] + methionine [extracellular] + Na+ [extracellular] → alanine [extracellular] + methionine [cytosol] + Na+ [cytosol]
   Genes: SLC7A6

2178. (reversible)
   alanine [extracellular] + proline [cytosol] → alanine [cytosol] + proline [extracellular]
   Genes: SLC7A5

2179. MAR05648_EXP_2
   alanine [cytosol] + methionine [extracellular] + Na+ [extracellular] → alanine [extracellular] + methionine [cytosol] + Na+ [cytosol]
   Genes: SLC7A5

2180. (reversible)
   alanine [extracellular] + asparagine [cytosol] → alanine [cytosol] + asparagine [extracellular]
   Genes: SLC7A5

2181. MAR05663_EXP_1
   alanine [cytosol] + Na+ [extracellular] + tryptophan [extracellular] → alanine [extracellular] + Na+ [cytosol] + tryptophan [cytosol]
   Genes: SLC7A6

2182. (reversible)
   alanine [extracellular] + valine [cytosol] → alanine [cytosol] + valine [extracellular]
   Genes: SLC7A5

2183. MAR05663_EXP_2
   alanine [cytosol] + Na+ [extracellular] + tryptophan [extracellular] → alanine [extracellular] + Na+ [cytosol] + tryptophan [cytosol]
   Genes: SLC7A5

2184. (reversible)
   alanine [extracellular] + threonine [cytosol] → alanine [cytosol] + threonine [extracellular]
   Genes: SLC7A5

2185. MAR05678
   alanine [cytosol] + Na+ [extracellular] + phenylalanine [extracellular] → alanine [extracellular] + Na+ [cytosol] + phenylalanine [cytosol]
   Genes: SLC7A6

2186. (reversible)
   alanine [extracellular] + homoserine [cytosol] → alanine [cytosol] + homoserine [extracellular]
   Genes: SLC7A5

2187. MAR05693
   alanine [cytosol] + Na+ [extracellular] + tyrosine [extracellular] → alanine [extracellular] + Na+ [cytosol] + tyrosine [cytosol]
   Genes: SLC7A6

2188. (reversible)
   alanine [extracellular] + isoleucine [cytosol] → alanine [cytosol] + isoleucine [extracellular]
   Genes: SLC7A5

2189. MAR05708_EXP_1
   alanine [cytosol] + cysteine [extracellular] + Na+ [extracellular] → alanine [extracellular] + cysteine [cytosol] + Na+ [cytosol]
   Genes: SLC7A6

2190. MAR05602_EXP_1
   alanine [extracellular] + glycine [cytosol] + Na+ [extracellular] → alanine [cytosol] + glycine [extracellular] + Na+ [cytosol]
   Genes: SLC7A6

2191. MAR05708_EXP_2
   alanine [cytosol] + cysteine [extracellular] + Na+ [extracellular] → alanine [extracellular] + cysteine [cytosol] + Na+ [cytosol]
   Genes: SLC1A5

2192. MAR05602_EXP_2
   alanine [extracellular] + glycine [cytosol] + Na+ [extracellular] → alanine [cytosol] + glycine [extracellular] + Na+ [cytosol]
   Genes: SLC7A5

2193. MAR05708_EXP_3
   alanine [cytosol] + cysteine [extracellular] + Na+ [extracellular] → alanine [extracellular] + cysteine [cytosol] + Na+ [cytosol]
   Genes: SLC1A4

2194. MAR05603_EXP_1
   alanine [extracellular] + glutamine [cytosol] + Na+ [extracellular] → alanine [cytosol] + glutamine [extracellular] + Na+ [cytosol]
   Genes: SLC7A6